Ubiquinone and other terpenoid-quinone biosynthesis in an organism or community that the file does not name
Subsystem of TBepi2754_SEED_model (celawson87/reverseEcology), a genome-scale metabolic model of an organism or community that the file does not name. It holds 6 reactions and 7 genes.
The model file names no subsystems; reactions are grouped by the subsystem or pathway that their identifiers have in BiGG, VMH, KEGG or MetaCyc, so a group may be only a fragment of its pathway.

reaction | equation | compartment | EC | gene rule | PMID
rxn01258_c0: Chorismate hydroxymutase | Chorismate <=> Isochorismate | cytosol_0 | 5.4.99.6 | kb|g.261652.CDS.682 | -
rxn11702_c0: 2-succinyl-5-enolpyruvyl-6-hydroxy-3-cyclohexene-1-carboxylate | Isochorismate + H+ + 2-Oxoglutarate => 2-Succinyl-5-enolpyruvyl-6-hydroxy-3-cyclohexene-1-carboxylate + CO2 | cytosol_0 | 2.2.1.9 | kb|g.261652.CDS.681 | -
rxn00527_c0: L-Tyrosine:2-oxoglutarate aminotransferase | 2-Oxoglutarate + L-Tyrosine <=> p-hydroxyphenylpyruvate + L-Glutamate | cytosol_0 | 2.6.1.5 | kb|g.261652.CDS.459 and unknown gene | -
rxn02832_c0: O-succinylbenzoate-CoA synthase | SHCHC => Succinylbenzoate + H2O | cytosol_0 | 4.2.1.- | kb|g.261652.CDS.680 or kb|g.261652.CDS.1238 | -
rxn02831_c0: O-Succinylbenzoate:CoA ligase (AMP-forming) | Succinylbenzoate + H+ + ATP + CoA => AMP + Succinylbenzoyl-CoA + PPi | cytosol_0 | 6.2.1.26 | kb|g.261652.CDS.678 | -
rxn05024_c0: rxn05024 | H+ + Succinylbenzoyl-CoA => H2O + 1,4-Dihydroxy-2-naphthoyl-CoA | cytosol_0 | 4.1.3.36 | kb|g.261652.CDS.679 | -

Genes: kb|g.261652.CDS.682, kb|g.261652.CDS.459, kb|g.261652.CDS.681, kb|g.261652.CDS.679, kb|g.261652.CDS.678, kb|g.261652.CDS.680, kb|g.261652.CDS.1238